Path2Models BMID000000142785: Synthesis and degradation of ketone bodies
Organism: Enterococcus faecium DO
1 reaction and 1 gene.
The model assigns no subsystems; reactions are grouped by the KEGG pathway of their KEGG reaction, so a group may be only a fragment of its pathway. Arrows are two-way because the pipeline did not curate directions.

- H(+) + CoA + (3S)-3-hydroxy-3-methylglutaryl-CoA(5-) <=> acetoacetyl-CoA(4-) + H2O + acetyl-CoA(4-) in the intracellular. acetyl-CoA:acetoacetyl-CoA C-acetyltransferase (thioester-hydrolysing, carboxymethyl-forming) (EC 2.3.3.10, 4.1.3.5), encoded by HMPREF0351_11071. KEGG R01978.